Purine and Pyrimidine Biosynthesis in an organism or community that the file does not name
Subsystem of ECOR71_model (tsuruubi/ECORMA), a genome-scale metabolic model of an organism or community that the file does not name. It holds 27 reactions and 29 genes.
The model file names no subsystems; reactions are grouped by the subsystem or pathway that their identifiers have in BiGG, VMH, KEGG or MetaCyc, so a group may be only a fragment of its pathway.

reaction | equation | compartment | EC | gene rule | PMID
AIRC3: Phosphoribosylaminoimidazole carboxylase (mutase rxn) | 5-amino-1-(5-phospho-D-ribosyl)imidazole-4-carboxylate ⇌ 5-phosphoribosyl-5-carboxyaminoimidazole | cytosol | 5.4.99.18 | ECOR71_cds_2411 | -
ASPCT: Aspartate carbamoyltransferase | L-Aspartate + Carbamoyl phosphate → N-Carbamoyl-L-aspartate + H+ + Phosphate | cytosol | 2.1.3.2 | ECOR71_cds_3936 or (ECOR71_cds_3935 and ECOR71_cds_3936) | -
DHORTS: Dihydroorotase | (S)-Dihydroorotate + H2O ⇌ N-Carbamoyl-L-aspartate + H+ | cytosol | 3.5.2.3 | ECOR71_cds_2640 or ECOR71_cds_4568 | -
CTPS2: CTP synthase (glutamine) | ATP + L-Glutamine + H2O + UTP → ADP + CTP + L-Glutamate + 2 H+ + Phosphate | cytosol | 6.3.4.2 | ECOR71_cds_2518 | -
DHORD2: Dihydoorotic acid dehydrogenase (quinone8) | (S)-Dihydroorotate + Ubiquinone-8 → Orotate + Ubiquinol-8 | cytosol | - | ECOR71_cds_1069 | -
ORPT: Orotate phosphoribosyltransferase | Orotidine 5'-phosphate + Diphosphate ⇌ Orotate + 5-Phospho-alpha-D-ribose 1-diphosphate | cytosol | 2.4.2.10 | ECOR71_cds_1795 | -
GLUPRT: Glutamine phosphoribosyldiphosphate amidotransferase | L-Glutamine + H2O + 5-Phospho-alpha-D-ribose 1-diphosphate → L-Glutamate + Diphosphate + 5-Phospho-beta-D-ribosylamine | cytosol | 2.4.2.14 | ECOR71_cds_2105 | -
PRAGSr: Phosphoribosylglycinamide synthase | ATP + Glycine + 5-Phospho-beta-D-ribosylamine ⇌ ADP + N1-(5-Phospho-D-ribosyl)glycinamide + H+ + Phosphate | cytosol | 6.3.4.13 | ECOR71_cds_4134 | -
GARFT: Phosphoribosylglycinamide formyltransferase | 10-Formyltetrahydrofolate + N1-(5-Phospho-D-ribosyl)glycinamide ⇌ N2-Formyl-N1-(5-phospho-D-ribosyl)glycinamide + H+ + 5,6,7,8-Tetrahydrofolate | cytosol | 2.1.2.2 | ECOR71_cds_1394 | -
PRFGS: Phosphoribosylformylglycinamidine synthase | ATP + N2-Formyl-N1-(5-phospho-D-ribosyl)glycinamide + L-Glutamine + H2O → ADP + 2-(Formamido)-N1-(5-phospho-D-ribosyl)acetamidine + L-Glutamate + 2 H+ + Phosphate | cytosol | 6.3.5.3 | ECOR71_cds_1452 | -
PRAIS: Phosphoribosylaminoimidazole synthase | ATP + 2-(Formamido)-N1-(5-phospho-D-ribosyl)acetamidine → ADP + 5-amino-1-(5-phospho-D-ribosyl)imidazole + H+ + Phosphate | cytosol | 6.3.3.1 | ECOR71_cds_1393 | -
AIRC2: Phosphoribosylaminoimidazole carboxylase | 5-amino-1-(5-phospho-D-ribosyl)imidazole + ATP + Bicarbonate → 5-phosphoribosyl-5-carboxyaminoimidazole + ADP + H+ + Phosphate | cytosol | 6.3.4.18 | ECOR71_cds_2410 | -
AICART: Phosphoribosylaminoimidazolecarboxamide formyltransferase | 10-Formyltetrahydrofolate + 5-Amino-1-(5-Phospho-D-ribosyl)imidazole-4-carboxamide ⇌ 5-Formamido-1-(5-phospho-D-ribosyl)imidazole-4-carboxamide + 5,6,7,8-Tetrahydrofolate | cytosol | 2.1.2.3 | ECOR71_cds_4133 | -
IMPC: IMP cyclohydrolase | H2O + IMP ⇌ 5-Formamido-1-(5-phospho-D-ribosyl)imidazole-4-carboxamide | cytosol | 2.1.2.3, 3.5.4.10 | ECOR71_cds_4133 | -
GART: GAR transformylase-T | ATP + Formate + N1-(5-Phospho-D-ribosyl)glycinamide → ADP + N2-Formyl-N1-(5-phospho-D-ribosyl)glycinamide + H+ + Phosphate | cytosol | 2.1.2.- | ECOR71_cds_0852 | -
DHORD5: Dihydroorotic acid (menaquinone-8) | (S)-Dihydroorotate + Menaquinone 8 → Menaquinol 8 + Orotate | cytosol | - | ECOR71_cds_1069 | -
OMPDC: Orotidine-5'-phosphate decarboxylase | H+ + Orotidine 5'-phosphate → CO2 + UMP | cytosol | 4.1.1.23 | ECOR71_cds_3187 | -
PRASCSi: Phosphoribosylaminoimidazolesuccinocarboxamide synthase | 5-amino-1-(5-phospho-D-ribosyl)imidazole-4-carboxylate + L-Aspartate + ATP → (S)-2-[5-Amino-1-(5-phospho-D-ribosyl)imidazole-4-carboxamido]succinate + ADP + H+ + Phosphate | cytosol | 6.3.2.6 | ECOR71_cds_1371 | -
ADSL2r: Adenylosuccinate lyase | (S)-2-[5-Amino-1-(5-phospho-D-ribosyl)imidazole-4-carboxamido]succinate ⇌ 5-Amino-1-(5-Phospho-D-ribosyl)imidazole-4-carboxamide + Fumarate | cytosol | 4.3.2.2 | ECOR71_cds_2711 | -
ADSL1r: Adenylsuccinate lyase | N6-(1,2-Dicarboxyethyl)-AMP ⇌ AMP + Fumarate | cytosol | 4.3.2.2 | ECOR71_cds_2711 | -
PSURIK: Pseudouridine kinase | ATP + Pseudouridine → ADP + H+ + Pseudouridine 5 phosphate | cytosol | - | ECOR71_cds_1543 | -
YUMPS: YUMP synthetase | Alpha-D-Ribose 5-phosphate + Uracil ⇌ H2O + Pseudouridine 5 phosphate | cytosol | - | ECOR71_cds_1542 or ECOR71_cds_2885 or (ECOR71_cds_1131 and ECOR71_cds_1561) or (ECOR71_cds_2111 and ECOR71_cds_2885) | -
ADSS: Adenylosuccinate synthase | L-Aspartate + GTP + IMP → N6-(1,2-Dicarboxyethyl)-AMP + GDP + 2 H+ + Phosphate | cytosol | 6.3.4.4 | ECOR71_cds_1302 | -
GMPR: GMP reductase | GMP + 2 H+ + NADPH → IMP + NADP+ + Ammonium | cytosol | 1.7.1.7 | ECOR71_cds_0458 | -
IMPD: IMP dehydrogenase | H2O + IMP + NAD+ → H+ + NADH + Xanthosine 5'-phosphate | cytosol | 1.1.1.205 | ECOR71_cds_1404 | -
GMPS: GMP synthase | ATP + Ammonium + Xanthosine 5'-phosphate → AMP + GMP + 2 H+ + Diphosphate | cytosol | 6.3.5.2 | ECOR71_cds_1403 | -
GMPS2: GMP synthase | ATP + L-Glutamine + H2O + Xanthosine 5'-phosphate → AMP + L-Glutamate + GMP + 2 H+ + Diphosphate | cytosol | 6.3.5.2 | ECOR71_cds_1403 | -